A KEGG organism pathway
Organism: Sinorhizobium meliloti BL225C (Prokaryotes > Bacteria > Alphaproteobacteria > Sinorhizobium)
Derived from the reference map by orthology, which does not show that the pathway is active here.
Only part of this genome's gene assignments is listed here.

[Genes]
  SinmeB_1569: ubiquinol-cytochrome c reductase, iron-sulfur subunit [K00411; EC 7.1.1.8]
  SinmeB_2830: arginase [K01476; EC 3.5.3.1]
  SinmeB_6641: Arginase/agmatinase/formiminoglutamase [K01476; EC 3.5.3.1]
  SinmeB_2704: Ornithine decarboxylase [K01581; EC 4.1.1.17]

Name of this pathway: Efferocytosis - Sinorhizobium meliloti BL225C
KEGG pathway smq04148
Class: Cellular Processes > Transport and catabolism
